One subsystem of P1_A7 (Mvgnu/glyclact), a genome-scale metabolic model of an organism or community that the file does not name: 5 reactions and 2 genes.
The model file names no subsystems; reactions are grouped by the subsystem or pathway that their identifiers have in BiGG, VMH, KEGG or MetaCyc, so a group may be only a fragment of its pathway.

- Beta Alaninamide + H2O -> Beta-Alanine + Ammonium in the cytosol. Beta Alaninamide amidohydrolase, encoded by KGOJKEHJ_02412 or KGOJKEHJ_03028.
- Beta alanylL alanine + H2O -> D-Alanine + L-Alanine in the cytosol. Beta alanine L alanine dipeptidase, encoded by KGOJKEHJ_03028.
- Beta alanyl beta alanine + H2O -> 2 D-Alanine in the cytosol. Beta alanine beta alanine dipeptidase, encoded by KGOJKEHJ_03028.
- Beta alanylL glycine + H2O -> D-Alanine + Glycine in the cytosol. Beta alanine L glycine dipeptidase, encoded by KGOJKEHJ_03028.
- Beta alanylL leucine + H2O -> D-Alanine + L-Leucine in the cytosol. Beta alanine L leucine dipeptidase, encoded by KGOJKEHJ_03028.

Genes: KGOJKEHJ_02412, KGOJKEHJ_03028

Subsystem: Alternate Carbon and Nitrogen source, Dipeptide Metabolism